630129.0 (lanl/friendlyNets): Galactose metabolism
Organism: Bifidobacterium catenulatum subsp. kashiwanohense
11 reactions and 10 genes.
The model file names no subsystems; reactions are grouped by the subsystem or pathway that their identifiers have in BiGG, VMH, KEGG or MetaCyc, so a group may be only a fragment of its pathway.

reaction | equation | compartment | EC | gene rule | PMID
UDPglucose 4-epimerase | UDP-glucose <-> UDP-galactose | cytosol | 5.1.3.2 | WP_154303538.1 or WP_004219892.1 | -
UDP-D-galactopyranose furanomutase | UDP-galactose <-> UDP-D-galacto-1,4-furanose | cytosol | 5.4.99.9 | WP_154303425.1 | -
UDPglucose:alpha-D-galactose-1-phosphate uridylyltransferase | UDP-glucose + D-Galactose 1-phosphate <-> UDP-galactose + Glucose-1-phosphate | cytosol | 2.7.7.12 | WP_033501640.1 | -
N-Acetyl-D-galactosamine 6-phosphate amidohydrolase | N-Acetyl-D-galactosamine 6-phosphate + H2O <-> D-Galactosamine 6-phosphate + Acetate | cytosol | 3.5.1.25 | WP_162008534.1 | -
a-galactosidase (stachyose) | Stachyose + H2O -> Galactose + Melitose | cytosol | 3.2.1.22 | WP_154304431.1 or WP_154304314.1 | -
melibiose galactohydrolase | Melibiose + H2O <-> D-Glucose + Galactose | cytosol | 3.2.1.22 | WP_154304431.1 or WP_154304314.1 | -
ATP:D-galactose 1-phosphotransferase | ATP + Galactose -> ADP + H+ + D-Galactose 1-phosphate | cytosol | 2.7.1.6 | WP_154304143.1 | -
UTP:alpha-D-galactose-1-phosphate uridylyltransferase | D-Galactose 1-phosphate + UTP -> PPi + UDP-galactose | cytosol | 2.7.7.10 | WP_033501640.1 | -
Raffinose galactohydrolase | Melitose + H2O -> Sucrose + Galactose | cytosol | 3.2.1.22 | WP_154304431.1 or WP_154304314.1 | -
sucrose glucohydrolase | Sucrose + H2O -> D-Glucose + D-Fructose | cytosol | 3.2.1.10, 3.2.1.20, 3.2.1.48 | WP_154304142.1 or WP_154304071.1 | -
rxn03838 | Manninotriose + H2O -> Galactose + Melibiose | cytosol | 3.2.1.22 | WP_154304431.1 or WP_154304314.1 | -

Genes: WP_154303538.1, WP_004219892.1, WP_154304142.1, WP_154304071.1, WP_154303425.1, WP_154304431.1, WP_154304314.1, WP_033501640.1, WP_162008534.1, WP_154304143.1